One subsystem of filtered-Reactions.tbl (DriesClose/Validation-PaRMMoSaHN), a genome-scale metabolic model of an organism or community that the file does not name: 10 reactions and 7 genes.

reaction | equation | compartment | EC | gene rule | PMID
ATP:alpha-D-glucose-1-phosphate adenylyltransferase | ATP + Glucose-1-phosphate ⇌ PPi + ADPglucose | cytosol | 2.7.7.27 | BPNJPA_01420 or BPNJPA_01425 or BPNJPA_14855 | -
glycogen synthase (ADPGlc) | ADPglucose + glycogen(n-1) → ADP + Glycogen | cytosol | 2.4.1.21 | BPNJPA_06750 | -
1,4-alpha-glucan branching enzyme | Amylose ⇌ Glycogen | cytosol | 2.4.1.18 | BPNJPA_14915 | -
alpha-D-Glucose 1-phosphate 1,6-phosphomutase | Glucose-1-phosphate ⇌ D-glucose-6-phosphate | cytosol | 5.4.2.2, 2.7.5.1 | BPNJPA_01295 | -
D-Ribose 1,5-phosphomutase | Ribose 1-phosphate ⇌ ribose-5-phosphate | cytosol | 5.4.2.7, 2.7.5.6 | BPNJPA_00425 or BPNJPA_01295 | -
alpha-D-Hexose 1-phosphate 1,6-phosphomutase | alpha-D-Hexose 1-phosphate ⇌ alpha-D-Hexose 6-phosphate | cytosol | 5.4.2.2, 2.7.5.1 | BPNJPA_01295 | -
1,4-alpha-glucan branching enzyme (glycogen -> bglycogen) | branching glycogen → Glycogen | cytosol | 2.4.1.18 | BPNJPA_14915 | -
alpha-D-glucose 1,6-phosphomutase | Glucose-1-phosphate ⇌ beta-D-Glucose 6-phosphate | cytosol | 5.4.2.2, 2.7.5.1 | BPNJPA_01295 | -
D-Ribose 1,5-phosphomutase | Ribose 1-phosphate ⇌ alpha-D-Ribose 5-phosphate | cytosol | 5.4.2.7, 2.7.5.6 | BPNJPA_00425 or BPNJPA_01295 | -
rxn90051_c0 | H2O + 4 ATP + 4 Glucose-1-phosphate → 4 ADP + 4 PPi + glycogen(n-1) | cytosol | 2.4.1.21 | BPNJPA_06750 | -

Subsystem: glycogen biosynthesis I (from ADP-D-Glucose)